One subsystem of AGORA2 Streptococcus agalactiae GB00018, a genome-scale metabolic model of Streptococcus agalactiae GB00018, version 2.01: 14 reactions and 16 genes.

1. 5aizc decarboxylase, EC 4.1.1.21
   5-amino-1-(5-phospho-D-ribosyl)imidazole-4-carboxylate + H+ => 5-amino-1-(5-phospho-D-ribosyl)imidazole + CO2  (cytosol)
   Genes: (SAG0304_RS116125 and SAG0304_RS116130) or SAG0304_RS116125 or SAG0304_RS116130

2. 5-Hydroxyisourate amidohydrolase
   5-Hydroxyisourate + H2O <=> 5-Hydroxy-2-oxo-4-ureido-2,5-dihydro-1H-imidazole-5-carboxylate + H+  (cytosol)
   Genes: WP_000275471.1 or SAG0304_RS110605

3. Adenosine Deaminase, EC 3.5.4.4
   Adenosine + H2O + H+ => Inosine + Ammonium  (cytosol)
   Genes: SAG0304_RS117805 or WP_000189639.1

4. Purine-Nucleoside Phosphorylase (Inosine), EC 2.4.2.1, 2.4.2.15
   Inosine + phosphate <=> Hypoxanthine + alpha-D-Ribose 1-phosphate  (cytosol)
   Genes: (SAG0304_RS116770 or SAG0304_RS116780) or (WP_000173383.1 or deoD [WP_000022113.1])

5. Purine-Nucleoside Phosphorylase (Deoxyinosine), EC 2.4.2.1, 2.4.2.4
   Deoxyinosine + phosphate <=> 2-Deoxy-D-ribose 1-phosphate + Hypoxanthine  (cytosol)
   Genes: (SAG0304_RS116770 or SAG0304_RS116780) or (deoD [WP_000022113.1] or WP_000173383.1)

6. Purine-Nucleoside Phosphorylase (Deoxyadenosine), EC 2.4.2.1
   2-deoxyadenosine + phosphate <=> 2-Deoxy-D-ribose 1-phosphate + Adenine  (cytosol)
   Genes: (SAG0304_RS116780 or SAG0304_RS116770) or (WP_000173383.1 or deoD [WP_000022113.1])

7. Purine-Nucleoside Phosphorylase (Deoxyguanosine), EC 2.4.2.1, 2.4.2.4
   Deoxyguanosine + phosphate <=> 2-Deoxy-D-ribose 1-phosphate + Guanine  (cytosol)
   Genes: (SAG0304_RS116780 or SAG0304_RS116770) or (deoD [WP_000022113.1] or WP_000173383.1)

8. Guanine Deaminase, EC 3.5.4.3
   Guanine + H2O + H+ => Ammonium + Xanthine  (cytosol)
   Genes: WP_000189639.1 or SAG0304_RS117805

9. Xanthine hydrolysis
   H2O + Xanthine <=> 5-Ureido-4-imidazole carboxylate + H+  (cytosol)
   Genes: SAG0304_RS114210

10. xanthine phosphoribosyltransferase, EC 2.4.2.22, 2.4.2.8
   5-Phospho-alpha-D-ribose 1-diphosphate + Xanthine => Diphosphate + Xanthosine 5-phosphate  (cytosol)
   Genes: (SAG0304_RS118860 or hpt [WP_000892188.1]) or (QOR44_RS05425 [WP_000770389.1] or SAG0304_RS110420)

11. Purine-Nucleoside Phosphorylase (Guanosine), EC 2.4.2.1, 2.4.2.15
   Guanosine + phosphate <=> Guanine + alpha-D-Ribose 1-phosphate  (cytosol)
   Genes: (SAG0304_RS116780 or SAG0304_RS116770) or (WP_000173383.1 or deoD [WP_000022113.1])

12. Purine nucleoside:orthophosphate ribosyltransferase
   Nebularine + phosphate <=> Purine + alpha-D-Ribose 1-phosphate  (cytosol)
   Genes: WP_000173383.1 or deoD [WP_000022113.1]

13. N-Formiminoglycine hydroxylase
   N-Formimidoylglycine <=> 4-Imidazolone + H2O + H+  (cytosol)
   Genes: SAG0304_RS114210

14. 5-Nucleotidase (IMP), EC 3.1.3.5, 3.1.3.99
   H2O + IMP => Inosine + phosphate  (cytosol)
   Genes: SAG0304_RS119730

Subsystem: Purine catabolism